Rac GTPase-activating protein 1 (gene RACGAP1, UniProt Q9H0H5, HMDBP10972, locus 12q13.12); also called Male germ cell RacGap, MgcRacGAP (part 1 of 2)

Organism: Homo sapiens
Location: Nucleus; Cytoplasm; Cytoplasm; Cytoplasmic vesicle; cytoskeleton; secretory vesicle; spindle; acrosome
General function: Involved in intracellular signaling pathway
Specific function: Essential for the early stages of embryogenesis and may play a role in the microtubule-dependent steps in cytokinesis. Plays key roles in controlling cell growth and differentiation of hematopoietic cells through mechanisms other than regulating Rac GTPase activity. Also involved in the regulation of growth-related processes in adipocytes and myoblasts. May be involved in regulating spermatogenesis and in the RACGAP1 pathway in neuronal proliferation. Shows strong GAP (GTPase activation) activity towards CDC42 and RAC1 and less towards RHOA. Required for initiation of cleavage furrow ingression by regulating ECT2 and for assembly of the contractile ring. May play a role in regulating cortical activity through RHOA during cytokinesis. May participate in the regulation of sulfate transport in male germ cells
Domains: C1_1 (PF00130), RhoGAP (PF00620)

Associated metabolites:
DG(14:0/14:0/0:0); DG(14:0/14:1(9Z)/0:0); DG(14:0/15:0/0:0); DG(14:0/16:0/0:0); DG(14:0/16:1(9Z)/0:0); DG(14:0/18:0/0:0); DG(14:0/18:1(11Z)/0:0); DG(14:0/18:1(9Z)/0:0); DG(14:0/18:2(9Z,12Z)/0:0); DG(14:0/18:3(6Z,9Z,12Z)/0:0); DG(14:0/18:3(9Z,12Z,15Z)/0:0); DG(14:0/18:4(6Z,9Z,12Z,15Z)/0:0); DG(14:0/20:0/0:0); DG(14:0/20:1(11Z)/0:0); DG(14:0/20:2(11Z,14Z)/0:0); DG(14:0/20:3(5Z,8Z,11Z)/0:0); DG(14:0/20:3(8Z,11Z,14Z)/0:0); DG(14:0/20:4(5Z,8Z,11Z,14Z)/0:0); DG(14:0/20:4(8Z,11Z,14Z,17Z)/0:0); DG(14:0/20:5(5Z,8Z,11Z,14Z,17Z)/0:0); DG(14:0/22:0/0:0); DG(14:0/22:1(13Z)/0:0); DG(14:0/22:2(13Z,16Z)/0:0); DG(14:0/22:4(7Z,10Z,13Z,16Z)/0:0); DG(14:0/22:5(4Z,7Z,10Z,13Z,16Z)/0:0); DG(14:0/22:5(7Z,10Z,13Z,16Z,19Z)/0:0); DG(14:0/22:6(4Z,7Z,10Z,13Z,16Z,19Z)/0:0); DG(14:0/24:0/0:0); DG(14:0/24:1(15Z)/0:0); DG(14:1(9Z)/14:0/0:0); DG(14:1(9Z)/14:1(9Z)/0:0); DG(14:1(9Z)/15:0/0:0); DG(14:1(9Z)/16:0/0:0); DG(14:1(9Z)/16:1(9Z)/0:0); DG(14:1(9Z)/18:0/0:0); DG(14:1(9Z)/18:1(11Z)/0:0); DG(14:1(9Z)/18:1(9Z)/0:0); DG(14:1(9Z)/18:2(9Z,12Z)/0:0); DG(14:1(9Z)/18:3(6Z,9Z,12Z)/0:0); DG(14:1(9Z)/18:3(9Z,12Z,15Z)/0:0); DG(14:1(9Z)/18:4(6Z,9Z,12Z,15Z)/0:0); DG(14:1(9Z)/20:0/0:0); DG(14:1(9Z)/20:1(11Z)/0:0); DG(14:1(9Z)/20:2(11Z,14Z)/0:0); DG(14:1(9Z)/20:3(5Z,8Z,11Z)/0:0); DG(14:1(9Z)/20:3(8Z,11Z,14Z)/0:0); DG(14:1(9Z)/20:4(5Z,8Z,11Z,14Z)/0:0); DG(14:1(9Z)/20:4(8Z,11Z,14Z,17Z)/0:0); DG(14:1(9Z)/20:5(5Z,8Z,11Z,14Z,17Z)/0:0); DG(14:1(9Z)/22:0/0:0); DG(14:1(9Z)/22:1(13Z)/0:0); DG(14:1(9Z)/22:2(13Z,16Z)/0:0); DG(14:1(9Z)/22:4(7Z,10Z,13Z,16Z)/0:0); DG(14:1(9Z)/22:5(4Z,7Z,10Z,13Z,16Z)/0:0); DG(14:1(9Z)/22:5(7Z,10Z,13Z,16Z,19Z)/0:0); DG(14:1(9Z)/22:6(4Z,7Z,10Z,13Z,16Z,19Z)/0:0); DG(14:1(9Z)/24:0/0:0); DG(14:1(9Z)/24:1(15Z)/0:0); DG(15:0/14:0/0:0); DG(15:0/14:1(9Z)/0:0); DG(15:0/15:0/0:0); DG(15:0/16:0/0:0); DG(15:0/16:1(9Z)/0:0); DG(15:0/18:0/0:0); DG(15:0/18:1(11Z)/0:0); DG(15:0/18:1(9Z)/0:0); DG(15:0/18:2(9Z,12Z)/0:0); DG(15:0/18:3(6Z,9Z,12Z)/0:0); DG(15:0/18:3(9Z,12Z,15Z)/0:0); DG(15:0/18:4(6Z,9Z,12Z,15Z)/0:0); DG(15:0/20:0/0:0); DG(15:0/20:1(11Z)/0:0); DG(15:0/20:2(11Z,14Z)/0:0); DG(15:0/20:3(5Z,8Z,11Z)/0:0); DG(15:0/20:3(8Z,11Z,14Z)/0:0); DG(15:0/20:4(5Z,8Z,11Z,14Z)/0:0); DG(15:0/20:4(8Z,11Z,14Z,17Z)/0:0); DG(15:0/20:5(5Z,8Z,11Z,14Z,17Z)/0:0); DG(15:0/22:0/0:0); DG(15:0/22:1(13Z)/0:0); DG(15:0/22:2(13Z,16Z)/0:0); DG(15:0/22:4(7Z,10Z,13Z,16Z)/0:0); DG(15:0/22:5(4Z,7Z,10Z,13Z,16Z)/0:0); DG(15:0/22:5(7Z,10Z,13Z,16Z,19Z)/0:0); DG(15:0/22:6(4Z,7Z,10Z,13Z,16Z,19Z)/0:0); DG(15:0/24:0/0:0); DG(15:0/24:1(15Z)/0:0); DG(16:0/14:0/0:0); DG(16:0/14:1(9Z)/0:0); DG(16:0/15:0/0:0); DG(16:0/16:0/0:0); DG(16:0/16:1(9Z)/0:0); DG(16:0/18:0/0:0); DG(16:0/18:1(11Z)/0:0); DG(16:0/18:1(9Z)/0:0); DG(16:0/18:2(9Z,12Z)/0:0); DG(16:0/18:3(6Z,9Z,12Z)/0:0); DG(16:0/18:3(9Z,12Z,15Z)/0:0); DG(16:0/18:4(6Z,9Z,12Z,15Z)/0:0); DG(16:0/20:0/0:0); DG(16:0/20:1(11Z)/0:0); DG(16:0/20:2(11Z,14Z)/0:0); DG(16:0/20:3(5Z,8Z,11Z)/0:0); DG(16:0/20:3(8Z,11Z,14Z)/0:0); DG(16:0/20:4(5Z,8Z,11Z,14Z)/0:0); DG(16:0/20:4(8Z,11Z,14Z,17Z)/0:0); DG(16:0/20:5(5Z,8Z,11Z,14Z,17Z)/0:0); DG(16:0/22:0/0:0); DG(16:0/22:1(13Z)/0:0); DG(16:0/22:2(13Z,16Z)/0:0); DG(16:0/22:4(7Z,10Z,13Z,16Z)/0:0); DG(16:0/22:5(4Z,7Z,10Z,13Z,16Z)/0:0); DG(16:0/22:5(7Z,10Z,13Z,16Z,19Z)/0:0); DG(16:0/22:6(4Z,7Z,10Z,13Z,16Z,19Z)/0:0); DG(16:0/24:0/0:0); DG(16:0/24:1(15Z)/0:0); DG(16:1(9Z)/14:0/0:0); DG(16:1(9Z)/14:1(9Z)/0:0); DG(16:1(9Z)/15:0/0:0); DG(16:1(9Z)/16:0/0:0); DG(16:1(9Z)/16:1(9Z)/0:0); DG(16:1(9Z)/18:0/0:0); DG(16:1(9Z)/18:1(11Z)/0:0); DG(16:1(9Z)/18:1(9Z)/0:0); DG(16:1(9Z)/18:2(9Z,12Z)/0:0); DG(16:1(9Z)/18:3(6Z,9Z,12Z)/0:0); DG(16:1(9Z)/18:3(9Z,12Z,15Z)/0:0); DG(16:1(9Z)/18:4(6Z,9Z,12Z,15Z)/0:0); DG(16:1(9Z)/20:0/0:0); DG(16:1(9Z)/20:1(11Z)/0:0); DG(16:1(9Z)/20:2(11Z,14Z)/0:0); DG(16:1(9Z)/20:3(5Z,8Z,11Z)/0:0); DG(16:1(9Z)/20:3(8Z,11Z,14Z)/0:0); DG(16:1(9Z)/20:4(5Z,8Z,11Z,14Z)/0:0); DG(16:1(9Z)/20:4(8Z,11Z,14Z,17Z)/0:0); DG(16:1(9Z)/20:5(5Z,8Z,11Z,14Z,17Z)/0:0); DG(16:1(9Z)/22:0/0:0); DG(16:1(9Z)/22:1(13Z)/0:0); DG(16:1(9Z)/22:2(13Z,16Z)/0:0); DG(16:1(9Z)/22:4(7Z,10Z,13Z,16Z)/0:0); DG(16:1(9Z)/22:5(4Z,7Z,10Z,13Z,16Z)/0:0); DG(16:1(9Z)/22:5(7Z,10Z,13Z,16Z,19Z)/0:0); DG(16:1(9Z)/22:6(4Z,7Z,10Z,13Z,16Z,19Z)/0:0); DG(16:1(9Z)/24:0/0:0); DG(16:1(9Z)/24:1(15Z)/0:0); DG(18:0/14:0/0:0); DG(18:0/14:1(9Z)/0:0); DG(18:0/15:0/0:0); DG(18:0/16:0/0:0); DG(18:0/16:1(9Z)/0:0); DG(18:0/18:0/0:0); DG(18:0/18:1(11Z)/0:0); DG(18:0/18:1(9Z)/0:0); DG(18:0/18:2(9Z,12Z)/0:0); DG(18:0/18:3(6Z,9Z,12Z)/0:0); DG(18:0/18:3(9Z,12Z,15Z)/0:0); DG(18:0/18:4(6Z,9Z,12Z,15Z)/0:0); DG(18:0/20:0/0:0); DG(18:0/20:1(11Z)/0:0); DG(18:0/20:2(11Z,14Z)/0:0); DG(18:0/20:3(5Z,8Z,11Z)/0:0); DG(18:0/20:3(8Z,11Z,14Z)/0:0); DG(18:0/20:4(5Z,8Z,11Z,14Z)/0:0); DG(18:0/20:4(8Z,11Z,14Z,17Z)/0:0); DG(18:0/20:5(5Z,8Z,11Z,14Z,17Z)/0:0); DG(18:0/22:0/0:0); DG(18:0/22:1(13Z)/0:0); DG(18:0/22:2(13Z,16Z)/0:0); DG(18:0/22:4(7Z,10Z,13Z,16Z)/0:0); DG(18:0/22:5(4Z,7Z,10Z,13Z,16Z)/0:0); DG(18:0/22:5(7Z,10Z,13Z,16Z,19Z)/0:0); DG(18:0/22:6(4Z,7Z,10Z,13Z,16Z,19Z)/0:0); DG(18:0/24:0/0:0); DG(18:0/24:1(15Z)/0:0); DG(18:1(11Z)/14:0/0:0); DG(18:1(11Z)/14:1(9Z)/0:0); DG(18:1(11Z)/15:0/0:0); DG(18:1(11Z)/16:0/0:0); DG(18:1(11Z)/16:1(9Z)/0:0); DG(18:1(11Z)/18:0/0:0); DG(18:1(11Z)/18:1(11Z)/0:0); DG(18:1(11Z)/18:1(9Z)/0:0); DG(18:1(11Z)/18:2(9Z,12Z)/0:0); DG(18:1(11Z)/18:3(6Z,9Z,12Z)/0:0); DG(18:1(11Z)/18:3(9Z,12Z,15Z)/0:0); DG(18:1(11Z)/18:4(6Z,9Z,12Z,15Z)/0:0); DG(18:1(11Z)/20:0/0:0); DG(18:1(11Z)/20:1(11Z)/0:0); DG(18:1(11Z)/20:2(11Z,14Z)/0:0); DG(18:1(11Z)/20:3(5Z,8Z,11Z)/0:0); DG(18:1(11Z)/20:3(8Z,11Z,14Z)/0:0); DG(18:1(11Z)/20:4(5Z,8Z,11Z,14Z)/0:0); DG(18:1(11Z)/20:4(8Z,11Z,14Z,17Z)/0:0); DG(18:1(11Z)/20:5(5Z,8Z,11Z,14Z,17Z)/0:0); DG(18:1(11Z)/22:0/0:0); DG(18:1(11Z)/22:1(13Z)/0:0); DG(18:1(11Z)/22:2(13Z,16Z)/0:0); DG(18:1(11Z)/22:4(7Z,10Z,13Z,16Z)/0:0); DG(18:1(11Z)/22:5(4Z,7Z,10Z,13Z,16Z)/0:0); DG(18:1(11Z)/22:5(7Z,10Z,13Z,16Z,19Z)/0:0); DG(18:1(11Z)/22:6(4Z,7Z,10Z,13Z,16Z,19Z)/0:0); DG(18:1(11Z)/24:0/0:0); DG(18:1(11Z)/24:1(15Z)/0:0); DG(18:1(9Z)/14:0/0:0); DG(18:1(9Z)/14:1(9Z)/0:0); DG(18:1(9Z)/15:0/0:0); DG(18:1(9Z)/16:0/0:0); DG(18:1(9Z)/16:1(9Z)/0:0); DG(18:1(9Z)/18:0/0:0); DG(18:1(9Z)/18:1(11Z)/0:0); DG(18:1(9Z)/18:1(9Z)/0:0); DG(18:1(9Z)/18:2(9Z,12Z)/0:0); DG(18:1(9Z)/18:3(6Z,9Z,12Z)/0:0); DG(18:1(9Z)/18:3(9Z,12Z,15Z)/0:0); DG(18:1(9Z)/18:4(6Z,9Z,12Z,15Z)/0:0); DG(18:1(9Z)/20:0/0:0); DG(18:1(9Z)/20:1(11Z)/0:0); DG(18:1(9Z)/20:2(11Z,14Z)/0:0); DG(18:1(9Z)/20:3(5Z,8Z,11Z)/0:0); DG(18:1(9Z)/20:3(8Z,11Z,14Z)/0:0); DG(18:1(9Z)/20:4(5Z,8Z,11Z,14Z)/0:0); DG(18:1(9Z)/20:4(8Z,11Z,14Z,17Z)/0:0); DG(18:1(9Z)/20:5(5Z,8Z,11Z,14Z,17Z)/0:0); DG(18:1(9Z)/22:0/0:0); DG(18:1(9Z)/22:1(13Z)/0:0); DG(18:1(9Z)/22:2(13Z,16Z)/0:0); DG(18:1(9Z)/22:4(7Z,10Z,13Z,16Z)/0:0); DG(18:1(9Z)/22:5(4Z,7Z,10Z,13Z,16Z)/0:0); DG(18:1(9Z)/22:5(7Z,10Z,13Z,16Z,19Z)/0:0); DG(18:1(9Z)/22:6(4Z,7Z,10Z,13Z,16Z,19Z)/0:0); DG(18:1(9Z)/24:0/0:0); DG(18:1(9Z)/24:1(15Z)/0:0); DG(18:2(9Z,12Z)/14:0/0:0); DG(18:2(9Z,12Z)/14:1(9Z)/0:0); DG(18:2(9Z,12Z)/15:0/0:0); DG(18:2(9Z,12Z)/16:0/0:0); DG(18:2(9Z,12Z)/16:1(9Z)/0:0); DG(18:2(9Z,12Z)/18:0/0:0); DG(18:2(9Z,12Z)/18:1(11Z)/0:0); DG(18:2(9Z,12Z)/18:1(9Z)/0:0); DG(18:2(9Z,12Z)/18:2(9Z,12Z)/0:0); DG(18:2(9Z,12Z)/18:3(6Z,9Z,12Z)/0:0); DG(18:2(9Z,12Z)/18:3(9Z,12Z,15Z)/0:0); DG(18:2(9Z,12Z)/18:4(6Z,9Z,12Z,15Z)/0:0); DG(18:2(9Z,12Z)/20:0/0:0); DG(18:2(9Z,12Z)/20:1(11Z)/0:0); DG(18:2(9Z,12Z)/20:2(11Z,14Z)/0:0); DG(18:2(9Z,12Z)/20:3(5Z,8Z,11Z)/0:0); DG(18:2(9Z,12Z)/20:3(8Z,11Z,14Z)/0:0); DG(18:2(9Z,12Z)/20:4(5Z,8Z,11Z,14Z)/0:0); DG(18:2(9Z,12Z)/20:4(8Z,11Z,14Z,17Z)/0:0); DG(18:2(9Z,12Z)/20:5(5Z,8Z,11Z,14Z,17Z)/0:0); DG(18:2(9Z,12Z)/22:0/0:0); DG(18:2(9Z,12Z)/22:1(13Z)/0:0); DG(18:2(9Z,12Z)/22:2(13Z,16Z)/0:0); DG(18:2(9Z,12Z)/22:4(7Z,10Z,13Z,16Z)/0:0); DG(18:2(9Z,12Z)/22:5(4Z,7Z,10Z,13Z,16Z)/0:0); DG(18:2(9Z,12Z)/22:5(7Z,10Z,13Z,16Z,19Z)/0:0); DG(18:2(9Z,12Z)/22:6(4Z,7Z,10Z,13Z,16Z,19Z)/0:0); DG(18:2(9Z,12Z)/24:0/0:0); DG(18:2(9Z,12Z)/24:1(15Z)/0:0); DG(18:3(6Z,9Z,12Z)/14:0/0:0); DG(18:3(6Z,9Z,12Z)/14:1(9Z)/0:0); DG(18:3(6Z,9Z,12Z)/15:0/0:0); DG(18:3(6Z,9Z,12Z)/16:0/0:0); DG(18:3(6Z,9Z,12Z)/16:1(9Z)/0:0); DG(18:3(6Z,9Z,12Z)/18:0/0:0); DG(18:3(6Z,9Z,12Z)/18:1(11Z)/0:0); DG(18:3(6Z,9Z,12Z)/18:1(9Z)/0:0); DG(18:3(6Z,9Z,12Z)/18:2(9Z,12Z)/0:0); DG(18:3(6Z,9Z,12Z)/18:3(6Z,9Z,12Z)/0:0); DG(18:3(6Z,9Z,12Z)/18:3(9Z,12Z,15Z)/0:0); DG(18:3(6Z,9Z,12Z)/18:4(6Z,9Z,12Z,15Z)/0:0); DG(18:3(6Z,9Z,12Z)/20:0/0:0); DG(18:3(6Z,9Z,12Z)/20:1(11Z)/0:0); DG(18:3(6Z,9Z,12Z)/20:2(11Z,14Z)/0:0); DG(18:3(6Z,9Z,12Z)/20:3(5Z,8Z,11Z)/0:0); DG(18:3(6Z,9Z,12Z)/20:3(8Z,11Z,14Z)/0:0); DG(18:3(6Z,9Z,12Z)/20:4(5Z,8Z,11Z,14Z)/0:0); DG(18:3(6Z,9Z,12Z)/20:4(8Z,11Z,14Z,17Z)/0:0); DG(18:3(6Z,9Z,12Z)/20:5(5Z,8Z,11Z,14Z,17Z)/0:0); DG(18:3(6Z,9Z,12Z)/22:0/0:0); DG(18:3(6Z,9Z,12Z)/22:1(13Z)/0:0); DG(18:3(6Z,9Z,12Z)/22:2(13Z,16Z)/0:0); DG(18:3(6Z,9Z,12Z)/22:4(7Z,10Z,13Z,16Z)/0:0); DG(18:3(6Z,9Z,12Z)/22:5(4Z,7Z,10Z,13Z,16Z)/0:0); DG(18:3(6Z,9Z,12Z)/22:5(7Z,10Z,13Z,16Z,19Z)/0:0); DG(18:3(6Z,9Z,12Z)/22:6(4Z,7Z,10Z,13Z,16Z,19Z)/0:0); DG(18:3(6Z,9Z,12Z)/24:0/0:0); DG(18:3(6Z,9Z,12Z)/24:1(15Z)/0:0); DG(18:3(9Z,12Z,15Z)/14:0/0:0); DG(18:3(9Z,12Z,15Z)/14:1(9Z)/0:0); DG(18:3(9Z,12Z,15Z)/15:0/0:0); DG(18:3(9Z,12Z,15Z)/16:0/0:0); DG(18:3(9Z,12Z,15Z)/16:1(9Z)/0:0); DG(18:3(9Z,12Z,15Z)/18:0/0:0); DG(18:3(9Z,12Z,15Z)/18:1(11Z)/0:0); DG(18:3(9Z,12Z,15Z)/18:1(9Z)/0:0); DG(18:3(9Z,12Z,15Z)/18:2(9Z,12Z)/0:0); DG(18:3(9Z,12Z,15Z)/18:3(6Z,9Z,12Z)/0:0); DG(18:3(9Z,12Z,15Z)/18:3(9Z,12Z,15Z)/0:0); DG(18:3(9Z,12Z,15Z)/18:4(6Z,9Z,12Z,15Z)/0:0); DG(18:3(9Z,12Z,15Z)/20:0/0:0); DG(18:3(9Z,12Z,15Z)/20:1(11Z)/0:0); DG(18:3(9Z,12Z,15Z)/20:2(11Z,14Z)/0:0); DG(18:3(9Z,12Z,15Z)/20:3(5Z,8Z,11Z)/0:0); DG(18:3(9Z,12Z,15Z)/20:3(8Z,11Z,14Z)/0:0); DG(18:3(9Z,12Z,15Z)/20:4(5Z,8Z,11Z,14Z)/0:0); DG(18:3(9Z,12Z,15Z)/20:4(8Z,11Z,14Z,17Z)/0:0); DG(18:3(9Z,12Z,15Z)/20:5(5Z,8Z,11Z,14Z,17Z)/0:0); DG(18:3(9Z,12Z,15Z)/22:0/0:0); DG(18:3(9Z,12Z,15Z)/22:1(13Z)/0:0); DG(18:3(9Z,12Z,15Z)/22:2(13Z,16Z)/0:0); DG(18:3(9Z,12Z,15Z)/22:4(7Z,10Z,13Z,16Z)/0:0); DG(18:3(9Z,12Z,15Z)/22:5(4Z,7Z,10Z,13Z,16Z)/0:0); DG(18:3(9Z,12Z,15Z)/22:5(7Z,10Z,13Z,16Z,19Z)/0:0); DG(18:3(9Z,12Z,15Z)/22:6(4Z,7Z,10Z,13Z,16Z,19Z)/0:0); DG(18:3(9Z,12Z,15Z)/24:0/0:0); DG(18:3(9Z,12Z,15Z)/24:1(15Z)/0:0); DG(18:4(6Z,9Z,12Z,15Z)/14:0/0:0); DG(18:4(6Z,9Z,12Z,15Z)/14:1(9Z)/0:0); DG(18:4(6Z,9Z,12Z,15Z)/15:0/0:0); DG(18:4(6Z,9Z,12Z,15Z)/16:0/0:0); DG(18:4(6Z,9Z,12Z,15Z)/16:1(9Z)/0:0); DG(18:4(6Z,9Z,12Z,15Z)/18:0/0:0); DG(18:4(6Z,9Z,12Z,15Z)/18:1(11Z)/0:0); DG(18:4(6Z,9Z,12Z,15Z)/18:1(9Z)/0:0); DG(18:4(6Z,9Z,12Z,15Z)/18:2(9Z,12Z)/0:0); DG(18:4(6Z,9Z,12Z,15Z)/18:3(6Z,9Z,12Z)/0:0); DG(18:4(6Z,9Z,12Z,15Z)/18:3(9Z,12Z,15Z)/0:0); DG(18:4(6Z,9Z,12Z,15Z)/18:4(6Z,9Z,12Z,15Z)/0:0); DG(18:4(6Z,9Z,12Z,15Z)/20:0/0:0); DG(18:4(6Z,9Z,12Z,15Z)/20:1(11Z)/0:0); DG(18:4(6Z,9Z,12Z,15Z)/20:2(11Z,14Z)/0:0); DG(18:4(6Z,9Z,12Z,15Z)/20:3(5Z,8Z,11Z)/0:0); DG(18:4(6Z,9Z,12Z,15Z)/20:3(8Z,11Z,14Z)/0:0); DG(18:4(6Z,9Z,12Z,15Z)/20:4(5Z,8Z,11Z,14Z)/0:0); DG(18:4(6Z,9Z,12Z,15Z)/20:4(8Z,11Z,14Z,17Z)/0:0); DG(18:4(6Z,9Z,12Z,15Z)/20:5(5Z,8Z,11Z,14Z,17Z)/0:0); DG(18:4(6Z,9Z,12Z,15Z)/22:0/0:0); DG(18:4(6Z,9Z,12Z,15Z)/22:1(13Z)/0:0); DG(18:4(6Z,9Z,12Z,15Z)/22:2(13Z,16Z)/0:0); DG(18:4(6Z,9Z,12Z,15Z)/22:4(7Z,10Z,13Z,16Z)/0:0); DG(18:4(6Z,9Z,12Z,15Z)/22:5(4Z,7Z,10Z,13Z,16Z)/0:0); DG(18:4(6Z,9Z,12Z,15Z)/22:5(7Z,10Z,13Z,16Z,19Z)/0:0); DG(18:4(6Z,9Z,12Z,15Z)/22:6(4Z,7Z,10Z,13Z,16Z,19Z)/0:0); DG(18:4(6Z,9Z,12Z,15Z)/24:0/0:0); DG(18:4(6Z,9Z,12Z,15Z)/24:1(15Z)/0:0); DG(20:0/14:0/0:0); DG(20:0/14:1(9Z)/0:0); DG(20:0/15:0/0:0); DG(20:0/16:0/0:0); DG(20:0/16:1(9Z)/0:0); DG(20:0/18:0/0:0); DG(20:0/18:1(11Z)/0:0); DG(20:0/18:1(9Z)/0:0); DG(20:0/18:2(9Z,12Z)/0:0); DG(20:0/18:3(6Z,9Z,12Z)/0:0); DG(20:0/18:3(9Z,12Z,15Z)/0:0); DG(20:0/18:4(6Z,9Z,12Z,15Z)/0:0); DG(20:0/20:0/0:0); DG(20:0/20:1(11Z)/0:0); DG(20:0/20:2(11Z,14Z)/0:0); DG(20:0/20:3(5Z,8Z,11Z)/0:0); DG(20:0/20:3(8Z,11Z,14Z)/0:0); DG(20:0/20:4(5Z,8Z,11Z,14Z)/0:0); DG(20:0/20:4(8Z,11Z,14Z,17Z)/0:0); DG(20:0/20:5(5Z,8Z,11Z,14Z,17Z)/0:0); DG(20:0/22:0/0:0); DG(20:0/22:1(13Z)/0:0); DG(20:0/22:2(13Z,16Z)/0:0); DG(20:0/22:4(7Z,10Z,13Z,16Z)/0:0); DG(20:0/22:5(4Z,7Z,10Z,13Z,16Z)/0:0); DG(20:0/22:5(7Z,10Z,13Z,16Z,19Z)/0:0); DG(20:0/22:6(4Z,7Z,10Z,13Z,16Z,19Z)/0:0); DG(20:0/24:0/0:0); DG(20:0/24:1(15Z)/0:0); DG(20:1(11Z)/14:0/0:0); DG(20:1(11Z)/14:1(9Z)/0:0); DG(20:1(11Z)/15:0/0:0); DG(20:1(11Z)/16:0/0:0); DG(20:1(11Z)/16:1(9Z)/0:0); DG(20:1(11Z)/18:0/0:0); DG(20:1(11Z)/18:1(11Z)/0:0); DG(20:1(11Z)/18:1(9Z)/0:0); DG(20:1(11Z)/18:2(9Z,12Z)/0:0); DG(20:1(11Z)/18:3(6Z,9Z,12Z)/0:0); DG(20:1(11Z)/18:3(9Z,12Z,15Z)/0:0); DG(20:1(11Z)/18:4(6Z,9Z,12Z,15Z)/0:0); DG(20:1(11Z)/20:0/0:0); DG(20:1(11Z)/20:1(11Z)/0:0); DG(20:1(11Z)/20:2(11Z,14Z)/0:0); DG(20:1(11Z)/20:3(5Z,8Z,11Z)/0:0); DG(20:1(11Z)/20:3(8Z,11Z,14Z)/0:0); DG(20:1(11Z)/20:4(5Z,8Z,11Z,14Z)/0:0); DG(20:1(11Z)/20:4(8Z,11Z,14Z,17Z)/0:0); DG(20:1(11Z)/20:5(5Z,8Z,11Z,14Z,17Z)/0:0); DG(20:1(11Z)/22:0/0:0); DG(20:1(11Z)/22:1(13Z)/0:0); DG(20:1(11Z)/22:2(13Z,16Z)/0:0); DG(20:1(11Z)/22:4(7Z,10Z,13Z,16Z)/0:0); DG(20:1(11Z)/22:5(4Z,7Z,10Z,13Z,16Z)/0:0); DG(20:1(11Z)/22:5(7Z,10Z,13Z,16Z,19Z)/0:0); DG(20:1(11Z)/22:6(4Z,7Z,10Z,13Z,16Z,19Z)/0:0); DG(20:1(11Z)/24:0/0:0); DG(20:1(11Z)/24:1(15Z)/0:0); DG(20:2(11Z,14Z)/14:0/0:0); DG(20:2(11Z,14Z)/14:1(9Z)/0:0); DG(20:2(11Z,14Z)/15:0/0:0); DG(20:2(11Z,14Z)/16:0/0:0); DG(20:2(11Z,14Z)/16:1(9Z)/0:0); DG(20:2(11Z,14Z)/18:0/0:0); DG(20:2(11Z,14Z)/18:1(11Z)/0:0); DG(20:2(11Z,14Z)/18:1(9Z)/0:0); DG(20:2(11Z,14Z)/18:2(9Z,12Z)/0:0); DG(20:2(11Z,14Z)/18:3(6Z,9Z,12Z)/0:0); DG(20:2(11Z,14Z)/18:3(9Z,12Z,15Z)/0:0); DG(20:2(11Z,14Z)/18:4(6Z,9Z,12Z,15Z)/0:0); DG(20:2(11Z,14Z)/20:0/0:0); DG(20:2(11Z,14Z)/20:1(11Z)/0:0); DG(20:2(11Z,14Z)/20:2(11Z,14Z)/0:0); DG(20:2(11Z,14Z)/20:3(5Z,8Z,11Z)/0:0); DG(20:2(11Z,14Z)/20:3(8Z,11Z,14Z)/0:0); DG(20:2(11Z,14Z)/20:4(5Z,8Z,11Z,14Z)/0:0); DG(20:2(11Z,14Z)/20:4(8Z,11Z,14Z,17Z)/0:0); DG(20:2(11Z,14Z)/20:5(5Z,8Z,11Z,14Z,17Z)/0:0); DG(20:2(11Z,14Z)/22:0/0:0); DG(20:2(11Z,14Z)/22:1(13Z)/0:0); DG(20:2(11Z,14Z)/22:2(13Z,16Z)/0:0); DG(20:2(11Z,14Z)/22:4(7Z,10Z,13Z,16Z)/0:0); DG(20:2(11Z,14Z)/22:5(4Z,7Z,10Z,13Z,16Z)/0:0); DG(20:2(11Z,14Z)/22:5(7Z,10Z,13Z,16Z,19Z)/0:0); DG(20:2(11Z,14Z)/22:6(4Z,7Z,10Z,13Z,16Z,19Z)/0:0); DG(20:2(11Z,14Z)/24:0/0:0); DG(20:2(11Z,14Z)/24:1(15Z)/0:0); DG(20:3(5Z,8Z,11Z)/14:0/0:0); DG(20:3(5Z,8Z,11Z)/14:1(9Z)/0:0); DG(20:3(5Z,8Z,11Z)/15:0/0:0); DG(20:3(5Z,8Z,11Z)/16:0/0:0); DG(20:3(5Z,8Z,11Z)/16:1(9Z)/0:0); DG(20:3(5Z,8Z,11Z)/18:0/0:0); DG(20:3(5Z,8Z,11Z)/18:1(11Z)/0:0); DG(20:3(5Z,8Z,11Z)/18:1(9Z)/0:0); DG(20:3(5Z,8Z,11Z)/18:2(9Z,12Z)/0:0); DG(20:3(5Z,8Z,11Z)/18:3(6Z,9Z,12Z)/0:0); DG(20:3(5Z,8Z,11Z)/18:3(9Z,12Z,15Z)/0:0); DG(20:3(5Z,8Z,11Z)/18:4(6Z,9Z,12Z,15Z)/0:0); DG(20:3(5Z,8Z,11Z)/20:0/0:0); DG(20:3(5Z,8Z,11Z)/20:1(11Z)/0:0); DG(20:3(5Z,8Z,11Z)/20:2(11Z,14Z)/0:0); DG(20:3(5Z,8Z,11Z)/20:3(5Z,8Z,11Z)/0:0); DG(20:3(5Z,8Z,11Z)/20:3(8Z,11Z,14Z)/0:0); DG(20:3(5Z,8Z,11Z)/20:4(5Z,8Z,11Z,14Z)/0:0); DG(20:3(5Z,8Z,11Z)/20:4(8Z,11Z,14Z,17Z)/0:0); DG(20:3(5Z,8Z,11Z)/20:5(5Z,8Z,11Z,14Z,17Z)/0:0); DG(20:3(5Z,8Z,11Z)/22:0/0:0); DG(20:3(5Z,8Z,11Z)/22:1(13Z)/0:0); DG(20:3(5Z,8Z,11Z)/22:2(13Z,16Z)/0:0); DG(20:3(5Z,8Z,11Z)/22:4(7Z,10Z,13Z,16Z)/0:0); DG(20:3(5Z,8Z,11Z)/22:5(4Z,7Z,10Z,13Z,16Z)/0:0); DG(20:3(5Z,8Z,11Z)/22:5(7Z,10Z,13Z,16Z,19Z)/0:0); DG(20:3(5Z,8Z,11Z)/22:6(4Z,7Z,10Z,13Z,16Z,19Z)/0:0); DG(20:3(5Z,8Z,11Z)/24:0/0:0); DG(20:3(5Z,8Z,11Z)/24:1(15Z)/0:0); DG(20:3(8Z,11Z,14Z)/14:0/0:0); DG(20:3(8Z,11Z,14Z)/14:1(9Z)/0:0); DG(20:3(8Z,11Z,14Z)/15:0/0:0); DG(20:3(8Z,11Z,14Z)/16:0/0:0); DG(20:3(8Z,11Z,14Z)/16:1(9Z)/0:0); DG(20:3(8Z,11Z,14Z)/18:0/0:0); DG(20:3(8Z,11Z,14Z)/18:1(11Z)/0:0); DG(20:3(8Z,11Z,14Z)/18:1(9Z)/0:0); DG(20:3(8Z,11Z,14Z)/18:2(9Z,12Z)/0:0); DG(20:3(8Z,11Z,14Z)/18:3(6Z,9Z,12Z)/0:0); DG(20:3(8Z,11Z,14Z)/18:3(9Z,12Z,15Z)/0:0); DG(20:3(8Z,11Z,14Z)/18:4(6Z,9Z,12Z,15Z)/0:0); DG(20:3(8Z,11Z,14Z)/20:0/0:0); DG(20:3(8Z,11Z,14Z)/20:1(11Z)/0:0); DG(20:3(8Z,11Z,14Z)/20:2(11Z,14Z)/0:0); DG(20:3(8Z,11Z,14Z)/20:3(5Z,8Z,11Z)/0:0)